Cardiolipin Biosynthesis CL(i-12:0/i-18:0/i-16:0/a-25:0)[rac] (PW551091)

Organism: Mus musculus
Category: Metabolic
Propagated by homology from PW481075

Summary:
Cardiolipin (CL) is an important component of the inner mitochondrial membrane where it constitutes about 20% of the total lipid composition. It is essential for the optimal function of numerous enzymes that are involved in mitochondrial energy metabolism (Wikipedia). Cardiolipin biosynthesis occurs mainly in the mitochondria, but there also exists an alternative synthesis route for CDP-diacylglycerol that takes place in the endoplasmic reticulum. This second route may supplement this pathway. All membrane-localized enzymes are coloured dark green in the image. First, dihydroxyacetone phosphate (or glycerone phosphate) from glycolysis is used by the cytosolic enzyme glycerol-3-phosphate dehydrogenase [NAD(+)] to synthesize sn-glycerol 3-phosphate. Second, the mitochondrial outer membrane enzyme glycerol-3-phosphate acyltransferase esterifies an acyl-group to the sn-1 position of sn-glycerol 3-phosphate to form 1-acyl-sn-glycerol 3-phosphate (lysophosphatidic acid or LPA). Third, the enzyme 1-acyl-sn-glycerol-3-phosphate acyltransferase converts LPA into phosphatidic acid (PA or 1,2-diacyl-sn-glycerol 3-phosphate) by esterifying an acyl-group to the sn-2 position of the glycerol backbone. PA is then transferred to the inner mitochondrial membrane to continue cardiolipin synthesis. Fourth, magnesium-dependent phosphatidate cytidylyltransferase catalyzes the conversion of PA into CDP-diacylglycerol. Fifth, CDP-diacylglycerol--glycerol-3-phosphate 3-phosphatidyltransferase synthesizes phosphatidylglycerophosphate (PGP). Sixth, phosphatidylglycerophosphatase and protein-tyrosine phosphatase dephosphorylates PGP to form phosphatidylglycerol (PG). Last, cardiolipin synthase catalyzes the synthesis of cardiolipin by transferring a phosphatidyl group from a second CDP-diacylglycerol to PG. It requires a divalent metal cation cofactor.

Proteins:
Glycerol-3-phosphate dehydrogenase [NAD(+)], cytoplasmic (Gpd1, P13707); Glycerol-3-phosphate dehydrogenase [NAD(+)], cytoplasmic (Gpd1, Q5DTS5); 1-Acyl-sn-glycerol-3-phosphate acyltransferase epsilon (Agpat5, Q9D1E8); 1-acyl-sn-glycerol-3-phosphate acyltransferase epsilon (Agpat5, Q8CGN6); Phosphatidate cytidylyltransferase 2 (Cds2, Q99L43); Phosphatidate cytidylyltransferase 2 (Cds2, Q6NSU1); CDP-diacylglycerol--glycerol-3-phosphate 3-phosphatidyltransferase, mitochondrial (Pgs1, Q8BHF7); CDP-diacylglycerol--glycerol-3-phosphate 3-phosphatidyltransferase, mitochondrial (Pgs1, Q8R4R7); Phosphatidylglycerophosphatase and protein-tyrosine phosphatase 1 (Ptpmt1, Q66GT5); Phosphatidylglycerophosphatase and protein-tyrosine phosphatase 1 (Ptpmt1, Q9D622); Glycerol-3-phosphate acyltransferase; Cardiolipin synthase

Genes in the diagram:
Gpam, Crls1

Metabolites:
CDP-DG(i-12:0/i-18:0); CDP-DG(i-16:0/a-25:0); Coenzyme A; Cytidine monophosphate; Cytidine triphosphate; Dihydroxyacetone phosphate; Glycerol 3-phosphate; Hydrogen Ion; Isododecanoyl-CoA; Isooctadecanoyl-CoA; LysoPA(i-12:0/0:0); NAD; NADH; PA(i-12:0/i-18:0); PG(16:0/16:0); PGP(i-12:0/i-18:0); Phosphate; Pyrophosphate; Water

Reactions among these elements:
1. Dihydroxyacetone phosphate + NADH => Glycerol 3-phosphate + NAD; catalyst: Glycerol-3-phosphate dehydrogenase [NAD(+)], cytoplasmic (Gpd1)
2. Isododecanoyl-CoA + Glycerol 3-phosphate => Coenzyme A + LysoPA(i-12:0/0:0); catalyst: Glycerol-3-phosphate acyltransferase
3. LysoPA(i-12:0/0:0) + Isooctadecanoyl-CoA => PA(i-12:0/i-18:0) + Coenzyme A; catalyst: 1-Acyl-sn-glycerol-3-phosphate acyltransferase epsilon
4. Cytidine triphosphate + PA(i-12:0/i-18:0) => Pyrophosphate + CDP-DG(i-12:0/i-18:0); catalyst: Phosphatidate cytidylyltransferase 2
5. CDP-DG(i-12:0/i-18:0) + Glycerol 3-phosphate => PGP(i-12:0/i-18:0) + Cytidine monophosphate; catalyst: CDP-diacylglycerol--glycerol-3-phosphate 3-phosphatidyltransferase, mitochondrial